Pathway: Carbon metabolism - Glutamicibacter sp. M10
KEGG pathway glm01200
Organism: Glutamicibacter sp. M10 (Prokaryotes > Bacteria > Actinomycetota > Glutamicibacter)
Derived from the reference map by orthology, which does not show that the pathway is active here.
Only part of this genome's gene assignments is listed here.
Class: Pathway map

Pentose phosphate pathway, oxidative phase, glucose-6P => ribulose-5P (module M00006, complete in this genome):
Step 1: beta-D-Glucose 6-phosphate => D-Glucono-1,5-lactone 6-phosphate. beta-D-Glucose 6-phosphate + NADP+ <=> D-Glucono-1,5-lactone 6-phosphate + NADPH + H+ (R02736, EC 1.1.1.363, 1.1.1.49). Catalysed by glucose-6-phosphate 1-dehydrogenase: zwf (N6V40_10265). Alternatively: beta-D-Glucose 6-phosphate + NAD+ <=> D-Glucono-1,5-lactone 6-phosphate + NADH + H+ (R10907, EC 1.1.1.363). Catalysed by glucose-6-phosphate 1-dehydrogenase: zwf.
Step 2: D-Glucono-1,5-lactone 6-phosphate => 6-Phospho-D-gluconate. D-Glucono-1,5-lactone 6-phosphate + H2O <=> 6-Phospho-D-gluconate (R02035, EC 3.1.1.31). Catalysed by 6-phosphogluconolactonase: pgl (N6V40_10255).
Step 3: 6-Phospho-D-gluconate => D-Ribulose 5-phosphate. 6-Phospho-D-gluconate + NADP+ <=> D-Ribulose 5-phosphate + CO2 + NADPH + H+ (R01528, EC 1.1.1.44). Catalysed by 6-phosphogluconate dehydrogenase: gndA (N6V40_12320). Alternatively: 6-Phospho-D-gluconate + NAD+ <=> D-Ribulose 5-phosphate + CO2 + NADH + H+ (R10221, EC 1.1.1.343). Catalysed by 6-phosphogluconate dehydrogenase: gndA.

Glycine cleavage system (module M00621, complete in this genome):
Step 1: Glycine + Lipoylprotein <=> [Protein]-S8-aminomethyldihydrolipoyllysine + CO2 (R03425, EC 1.4.4.2). Catalysed by glycine cleavage system P protein (glycine dehydrogenase): gcvP (N6V40_06530).
Step 2: [Protein]-S8-aminomethyldihydrolipoyllysine + Tetrahydrofolate <=> Dihydrolipoylprotein + 5,10-Methylenetetrahydrofolate + Ammonia (R04125, EC 2.1.2.10). Catalysed by glycine cleavage system T protein (aminomethyltransferase): gcvT (N6V40_06535).
Step 3: Dihydrolipoylprotein => Lipoylprotein. Dihydrolipoylprotein + NAD+ <=> Lipoylprotein + NADH + H+ (R03815, EC 1.8.1.4). Catalysed by dihydrolipoyl dehydrogenase: lpdA (N6V40_06130).
Step 4: From the substrate of step 2: Glycine + Tetrahydrofolate => Ammonia + 5,10-Methylenetetrahydrofolate. Glycine + Tetrahydrofolate + NAD+ <=> 5,10-Methylenetetrahydrofolate + Ammonia + CO2 + NADH + H+ (R01221, EC 1.4.1.27). Catalysed by glycine cleavage system P protein (glycine dehydrogenase): gcvP; dihydrolipoyl dehydrogenase: lpdA; glycine cleavage system T protein (aminomethyltransferase): gcvT; glycine cleavage system H protein: gcvH (N6V40_06540).

Cysteine biosynthesis, serine => cysteine (module M00021, complete in this genome):
Step 1: L-Serine => O-Acetyl-L-serine. L-Serine + Acetyl-CoA <=> O-Acetyl-L-serine + CoA (R00586, EC 2.3.1.30). Catalysed by serine O-acetyltransferase: cysE (N6V40_12270).
Step 2: O-Acetyl-L-serine + Hydrogen sulfide => L-Cysteine. O-Acetyl-L-serine + Hydrogen sulfide <=> L-Cysteine + Acetate (R00897, EC 2.5.1.47). Catalysed by cysteine synthase: cysK (N6V40_12265).

Pentose phosphate pathway (Pentose phosphate cycle) (module M00004, partly present):
Step 1: beta-D-Glucose 6-phosphate => D-Glucono-1,5-lactone 6-phosphate. Reaction R02736 (zwf), as in step 1 of module M00006. Alternatively: Reaction R10907 (zwf), as in step 1 of module M00006.
Step 2: D-Glucono-1,5-lactone 6-phosphate => 6-Phospho-D-gluconate. Reaction R02035 (pgl), as in step 2 of module M00006.
Step 3: 6-Phospho-D-gluconate => D-Ribulose 5-phosphate. Reaction R01528 (gndA), as in step 3 of module M00006. Alternatively: Reaction R10221 (gndA), as in step 3 of module M00006.
Step 4: D-Ribulose 5-phosphate <=> D-Xylulose 5-phosphate (R01529, EC 5.1.3.1). Catalysed by ribulose-phosphate 3-epimerase: rpe (N6V40_09855).
Step 5: From the product of step 3: D-Ribulose 5-phosphate <=> D-Ribose 5-phosphate. Reaction R01056.
Step 6: D-Ribose 5-phosphate + D-Xylulose 5-phosphate <=> Sedoheptulose 7-phosphate + D-Glyceraldehyde 3-phosphate. Reaction R01641.
Step 7: Sedoheptulose 7-phosphate + D-Glyceraldehyde 3-phosphate <=> D-Erythrose 4-phosphate + D-Fructose 6-phosphate (R08575, EC 2.2.1.2). Catalysed by transaldolase: tal (N6V40_10275).
Step 8: D-Erythrose 4-phosphate + D-Xylulose 5-phosphate <=> D-Fructose 6-phosphate + D-Glyceraldehyde 3-phosphate. Reaction R01067.
Step 9: D-Fructose 6-phosphate <=> alpha-D-Glucose 6-phosphate. Reaction R13199.
Step 10: alpha-D-Glucose 6-phosphate => beta-D-Glucose 6-phosphate. Reaction R02739.

Serine biosynthesis, glycerate-3P => serine (module M00020, partly present):
Step 1: 3-Phospho-D-glycerate => 3-Phosphonooxypyruvate. 3-Phospho-D-glycerate + NAD+ <=> 3-Phosphonooxypyruvate + NADH + H+ (R01513, EC 1.1.1.95). Catalysed by D-3-phosphoglycerate dehydrogenase / 2-oxoglutarate reductase: serA (N6V40_12970).
Step 2: 3-Phosphonooxypyruvate => O-Phospho-L-serine. Reaction R04173.
Step 3: O-Phospho-L-serine => L-Serine. O-Phospho-L-serine + H2O <=> L-Serine + Orthophosphate (R00582, EC 3.1.3.3). Catalysed by phosphoserine phosphatase: serB (N6V40_12130).

Formaldehyde assimilation, ribulose monophosphate pathway (module M00345, partly present):
Step 1: D-Ribulose 5-phosphate + Formaldehyde <=> D-arabino-Hex-3-ulose 6-phosphate. Reaction R05338.
Step 2: D-arabino-Hex-3-ulose 6-phosphate <=> D-Fructose 6-phosphate. Reaction R05339.
Step 3: D-Fructose 6-phosphate => D-Fructose 1,6-bisphosphate. ATP + D-Fructose 6-phosphate <=> ADP + D-Fructose 1,6-bisphosphate (R00756, EC 2.7.1.11). Catalysed by ATP-dependent phosphofructokinase / diphosphate-dependent phosphofructokinase: N6V40_07770.
Step 4: D-Fructose 1,6-bisphosphate <=> D-Glyceraldehyde 3-phosphate. D-Fructose 1,6-bisphosphate <=> Glycerone phosphate + D-Glyceraldehyde 3-phosphate (R01068, EC 4.1.2.13). Catalysed by fructose-bisphosphate aldolase, class II: fbaA (N6V40_01580).

Further reactions:
Succinate <=> Fumarate. Quinone + Succinate <=> Hydroquinone + Fumarate (R02164, EC 1.3.5.1). Catalysed by succinate dehydrogenase flavoprotein subunit: N6V40_10760; succinate dehydrogenase iron-sulfur subunit: N6V40_16210; succinate dehydrogenase cytochrome b subunit: sdhC (N6V40_16195).
Fumarate <=> (S)-Malate. (S)-Malate <=> Fumarate + H2O (R01082, EC 4.2.1.2). Catalysed by fumarate hydratase, class I: N6V40_06850.
Acetoacetyl-CoA <=> Acetyl-CoA. 2 Acetyl-CoA <=> CoA + Acetoacetyl-CoA (R00238, EC 2.3.1.9). Catalysed by acetyl-CoA C-acetyltransferase: N6V40_05265.
Succinate <=> Succinyl-CoA. ATP + Succinate + CoA <=> ADP + Orthophosphate + Succinyl-CoA (R00405, EC 6.2.1.5). Catalysed by succinyl-CoA synthetase alpha subunit: sucD (N6V40_16850); succinyl-CoA synthetase beta subunit: sucC (N6V40_16855).
D-Glyceraldehyde 3-phosphate <=> Glycerone phosphate (R01015, EC 5.3.1.1). Catalysed by triosephosphate isomerase (TIM): tpiA (N6V40_10180).
D-Fructose 1,6-bisphosphate => D-Fructose 6-phosphate. D-Fructose 1,6-bisphosphate + H2O <=> D-Fructose 6-phosphate + Orthophosphate (R00762, EC 3.1.3.11). Catalysed by fructose-1,6-bisphosphatase II: glpX (N6V40_15975).
D-Erythrose 4-phosphate + Glycerone phosphate => Sedoheptulose 1,7-bisphosphate. Sedoheptulose 1,7-bisphosphate <=> Glycerone phosphate + D-Erythrose 4-phosphate (R01829, EC 4.1.2.13). Catalysed by fructose-bisphosphate aldolase, class II: fbaA.
alpha-D-Glucose => alpha-D-Glucose 6-phosphate. Polyphosphate + alpha-D-Glucose <=> Polyphosphate + alpha-D-Glucose 6-phosphate (R02189, EC 2.7.1.63). Catalysed by polyphosphate glucokinase: N6V40_06175.
2-Phospho-D-glycerate <=> Phosphoenolpyruvate. 2-Phospho-D-glycerate <=> Phosphoenolpyruvate + H2O (R00658, EC 4.2.1.11). Catalysed by enolase 1/2/3: eno (N6V40_16120).
Acetate => Acetyl-CoA. ATP + Acetate + CoA <=> AMP + Diphosphate + Acetyl-CoA (R00235, EC 6.2.1.1). Catalysed by acetyl-CoA synthetase: N6V40_12585.
Propanoyl-CoA => Propenoyl-CoA. Propanoyl-CoA + Oxygen <=> Propenoyl-CoA + Hydrogen peroxide (R12356, EC 1.3.3.6). Catalysed by acyl-CoA oxidase: N6V40_12025.
Citrate <=> Isocitrate (R01324, EC 4.2.1.3). Catalysed by aconitate hydratase A / 2-methylisocitrate dehydratase: acnA (N6V40_09665).
(Z)-But-2-ene-1,2,3-tricarboxylate <=> (2S,3R)-3-Hydroxybutane-1,2,3-tricarboxylate. (2S,3R)-3-Hydroxybutane-1,2,3-tricarboxylate <=> (Z)-But-2-ene-1,2,3-tricarboxylate + H2O (R04425, EC 4.2.1.99). Catalysed by aconitate hydratase A / 2-methylisocitrate dehydratase: acnA.
Isocitrate => Glyoxylate. Isocitrate <=> Succinate + Glyoxylate (R00479, EC 4.1.3.1). Catalysed by isocitrate/methylisocitrate lyase: aceA (N6V40_00865).
(S)-Malate <=> Acetyl-CoA + Glyoxylate. (S)-Malate + CoA <=> Acetyl-CoA + H2O + Glyoxylate (R00472, EC 2.3.3.9). Catalysed by malate synthase: aceB (N6V40_00870), aceB (N6V40_03495).
Pyruvate => Acetyl-CoA. Pyruvate + CoA + NAD+ <=> Acetyl-CoA + CO2 + NADH + H+ (R00209, EC 1.2.1.104). Catalysed by pyruvate dehydrogenase E1 component: aceE (N6V40_12410); dihydrolipoyl dehydrogenase: lpdA; pyruvate dehydrogenase E2 component (dihydrolipoyllysine-residue acetyltransferase): sucB (N6V40_09520).
Butanoyl-CoA => Crotonoyl-CoA. Butanoyl-CoA + FAD <=> FADH2 + Crotonoyl-CoA (R01175, EC 1.3.3.6). Catalysed by acyl-CoA oxidase: N6V40_12025.
2-Oxoglutarate => Succinyl-CoA. 2-Oxoglutarate + CoA + NAD+ <=> Succinyl-CoA + CO2 + NADH + H+ (R08549, EC 1.2.1.105). Catalysed by dihydrolipoyl dehydrogenase: lpdA.
L-Serine => Ammonia + Pyruvate. L-Serine <=> Pyruvate + Ammonia (R00220, EC 4.3.1.19). Catalysed by threonine dehydratase: ilvA (N6V40_16065).
D-Gluconic acid => 6-Phospho-D-gluconate. ATP + D-Gluconic acid <=> ADP + 6-Phospho-D-gluconate (R01737, EC 2.7.1.12). Catalysed by gluconokinase: N6V40_12335.
Formaldehyde => Formate. Formaldehyde + NAD+ + H2O <=> Formate + NADH + H+ (R00604, EC 1.2.1.46). Catalysed by glutathione-independent formaldehyde dehydrogenase: fdhA (N6V40_04050).

Other genes on the map:
prpB (N6V40_14215): methylisocitrate lyase [K03417; EC 4.1.3.30]

Modules complete in this genome:
Cysteine biosynthesis, serine => cysteine (M00021)
Citrate cycle, first carbon oxidation, oxaloacetate => 2-oxoglutarate (M00010)
Pentose phosphate pathway, oxidative phase, glucose-6P => ribulose-5P (M00006)
Glycine cleavage system (M00621)
Pyruvate oxidation, pyruvate => acetyl-CoA (M00307)
Methylcitrate cycle (M00982)
